One subsystem of Generated by homology with MetaCyc database (JunGeng/Microbiota-D3), a genome-scale metabolic model of an organism or community that the file does not name: 3 reactions and 3 genes.

- alpha-D-glucopyranose 1-phosphate + H+ + dTTP → dTDP-alpha-D-glucose + diphosphate in the system. glucose-1-phosphate thymidylyltransferase;dTDP-glucose pyrophosphorylase (EC 2.7.7.24), encoded by YP_007822678.1. Rhea 15228; KEGG R02328.
- dTDP-alpha-D-glucose → dTDP-4-dehydro-6-deoxy-alpha-D-glucopyranose + H2O in the system. dTDP-glucose 4,6-dehydratase;dTDP-D-glucose 4,6-dehydratase;dTDP-glucose-4,6-dehydratase (EC 4.2.1.46), encoded by YP_007822680.1. Rhea 17221; KEGG R06513.
- dTDP-4-dehydro-6-deoxy-alpha-D-glucopyranose → dTDP-4-dehydro-beta-L-rhamnose in the system. dTDP-4-dehydro-6-deoxy-alpha-D-glucose 3,5-epimerase;dTDP-4-dehydrorhamnose 3,5-epimerase;dTDP-4-keto-6-deoxyglucose 3,5-epimerase;dTDP-4-dehydro-6-deoxy-glucose-3,5-epimerase;dTDP-alpha-L-rhamnose synthase (EC 5.1.3.13), encoded by YP_007824116.1. Rhea 16969; KEGG R06514.

Subsystem: dTDP-L-daunosamine biosynthesis